Cardiolipin Biosynthesis CL(i-12:0/i-16:0/i-20:0/i-22:0) (SMP0052621, PW053529)

Organism: Homo sapiens
Category: Disease

Description
Cardiolipin (CL) is an important component of the inner mitochondrial membrane where it constitutes about 20% of the total lipid composition. It is essential for the optimal function of numerous enzymes that are involved in mitochondrial energy metabolism. (Wikipedia) Cardiolipin biosynthesis occurs mainly in the mitochondria, but there also exists an alternative synthesis route for CDP-diacylglycerol that takes place in the endoplasmic reticulum. This second route may supplement this pathway. All membrane-localized enzymes are coloured dark green in the image. First, dihydroxyacetone phosphate (or glycerone phosphate) from glycolysis is used by the cytosolic enzyme glycerol-3-phosphate dehydrogenase [NAD(+)] to synthesize sn-glycerol 3-phosphate. Second, the mitochondrial outer membrane enzyme glycerol-3-phosphate acyltransferase esterifies an acyl-group to the sn-1 position of sn-glycerol 3-phosphate to form 1-acyl-sn-glycerol 3-phosphate (lysophosphatidic acid or LPA). Third, the enzyme 1-acyl-sn-glycerol-3-phosphate acyltransferase converts LPA into phosphatidic acid (PA or 1,2-diacyl-sn-glycerol 3-phosphate) by esterifying an acyl-group to the sn-2 position of the glycerol backbone. PA is then transferred to the inner mitochondrial membrane to continue cardiolipin synthesis. Fourth, magnesium-dependent phosphatidate cytidylyltransferase catalyzes the conversion of PA into CDP-diacylglycerol. Fifth, CDP-diacylglycerol--glycerol-3-phosphate 3-phosphatidyltransferase synthesizes phosphatidylglycerophosphate (PGP). Sixth, phosphatidylglycerophosphatase and protein-tyrosine phosphatase dephosphorylates PGP to form phosphatidylglycerol (PG). Last, cardiolipin synthase catalyzes the synthesis of cardiolipin by transferring a phosphatidyl group from a second CDP-diacylglycerol to PG. It requires a divalent metal cation cofactor. Newly synthesized cardiolipins undergo remodeling, a process carried out by the enzyme tafazzin. A mutated tafazzin gene disrupts this post-synthetic remodeling and causes Barth syndrome (BTHS), an X-linked human disease (PMID: 16973164). BTHS patients seem to lack acyl specificity and consequently, many potential cardiolipin species can exist (PMID: 16226238).

Reactions
1. NADH + Dihydroxyacetone phosphate + Hydrogen Ion => NAD + Glycerol 3-phosphate; enzyme: Glycerol-3-phosphate dehydrogenase [NAD(+)], cytoplasmic (GPD1)
2. Isododecanoyl-CoA + Glycerol 3-phosphate => Coenzyme A + LPA(i-12:0/0:0); enzyme: Glycerol-3-phosphate acyltransferase 1, mitochondrial (GPAM)
3. LPA(i-12:0/0:0) + Isohexadecanoyl-CoA => Coenzyme A + PA(i-12:0/i-16:0); enzyme: 1-acyl-sn-glycerol-3-phosphate acyltransferase epsilon (AGPAT5)
4. Cytidine triphosphate + PA(i-12:0/i-16:0) => CDP-DG(i-12:0/i-16:0) + Pyrophosphate; enzyme: Phosphatidate cytidylyltransferase 2 (CDS2); EC 2.7.7.41
5. CDP-DG(i-12:0/i-16:0) + Glycerol 3-phosphate => Cytidine monophosphate + PGP(i-12:0/i-16:0); enzyme: CDP-diacylglycerol--glycerol-3-phosphate 3-phosphatidyltransferase, mitochondrial (PGS1); EC 2.7.8.5
6. Water + PGP(i-12:0/i-16:0) => PG(i-12:0/i-16:0) + Phosphate; enzyme: Phosphatidylglycerophosphatase and protein-tyrosine phosphatase 1 (PTPMT1)
7. CDP-DG(i-20:0/i-22:0) + PG(i-12:0/i-16:0) => Cytidine monophosphate + CL(i-12:0/i-16:0/i-20:0/i-22:0); enzyme: Cardiolipin synthase (CRLS1)

Linked pathways
Glycolysis via Dihydroxyacetone phosphate

Proteins
Phosphatidate cytidylyltransferase 2 (CDS2, O95674); Cardiolipin synthase (CRLS1, Q9UJA2); CDP-diacylglycerol--glycerol-3-phosphate 3-phosphatidyltransferase, mitochondrial (PGS1, Q32NB8); Glycerol-3-phosphate acyltransferase 1, mitochondrial (GPAM, Q9HCL2); Glycerol-3-phosphate dehydrogenase [NAD(+)], cytoplasmic (GPD1, P21695); Phosphatidylglycerophosphatase and protein-tyrosine phosphatase 1 (PTPMT1, Q8WUK0); 1-acyl-sn-glycerol-3-phosphate acyltransferase epsilon (AGPAT5, Q9NUQ2)

Metabolites
CDP-DG(i-12:0/i-16:0); CDP-DG(i-20:0/i-22:0); CL(i-12:0/i-16:0/i-20:0/i-22:0); Coenzyme A; Cytidine monophosphate; Cytidine triphosphate; Dihydroxyacetone phosphate; Glycerol 3-phosphate; Hydrogen Ion; Isododecanoyl-CoA; Isohexadecanoyl-CoA; LPA(i-12:0/0:0); NAD; NADH; PA(i-12:0/i-16:0); PG(i-12:0/i-16:0); PGP(i-12:0/i-16:0); Phosphate; Pyrophosphate; Water

References
PMID 16678169, PMID 21173190, PMID 22409430, PMID 18238778, PMID 16460752, PMID 24549054, PMID 7772607, PMID 14702039, PMID 17974005